Reactions with no subsystem in an organism or community that the file does not name
Subsystem of JX_bin_31_pep (JianfengLiu1/Biohydrogen_GEMs_iMeta), a genome-scale metabolic model of an organism or community that the file does not name. It holds 132 reactions and 7 genes.

reaction | equation | compartment | EC | gene rule | PMID
ARGDI_1: Arginine deiminase | L-Arginine + H2O → L-Citrulline + H+ + Ammonia | cytosol | - | JX_bin_31_GM000426 | -
CTPS1_2: CTP synthase (NH3) | ATP + Ammonia + UTP → ADP + CTP + H+ + Phosphate | cytosol | - | JX_bin_31_GM000563 | -
Growth: Biomass reaction | 0.000223 10-Formyltetrahydrofolate + 0.513689 L-Alanine + 0.000223 S-Adenosyl-L-methionine + 0.295792 L-Arginine + 0.241055 L-Asparagine + 0.241055 L-Aspartate + 54.1248 ATP + 0.005205 Calcium + 0.005205 Chloride + 0.000576 Coenzyme A + 0.0001 Co2+ + 0.133508 CTP + 0.000709 Copper + 0.09158 L-Cysteine + 0.026166 DATP + 0.027017 DCTP + 0.027017 DGTP + 0.026166 DTTP + 0.000223 Flavin adenine dinucleotide oxidized + 0.006715 Fe2+ + 0.007808 Iron (Fe3+) + 0.26316 L-Glutamine + 0.26316 L-Glutamate + 0.612638 Glycine + 0.215096 GTP + 48.6015 H2O + 0.094738 L-Histidine + 0.290529 L-Isoleucine + 0.195193 Potassium + 0.450531 L-Leucine + 0.343161 L-Lysine + 0.153686 L-Methionine + 0.008675 Magnesium + 0.000223 5,10-Methylenetetrahydrofolate + 0.000691 Manganese + 0.0001 Menaquinol 8 + 0.001831 Nicotinamide adenine dinucleotide + 0.000447 Nicotinamide adenine dinucleotide phosphate + 0.185265 L-Phenylalanine + 0.221055 L-Proline + 0.000223 Pyridoxal 5'-phosphate + 0.000223 Riboflavin C17H20N4O6 + 0.215792 L-Serine + 0.004338 Sulfate + 0.000223 5,6,7,8-Tetrahydrofolate + 0.000223 Thiamine diphosphate + 0.253687 L-Threonine + 0.056843 L-Tryptophan + 0.137896 L-Tyrosine + 0.1 Undecaprenyl-diphospho-N-acetylmuramoyl-(N-acetylglucosamine)-L-ala-D-glu-meso-2,6-diaminopimeloyl-D-ala-D-ala + 0.144104 UTP + 0.423162 L-Valine + 0.000341 Zinc → 53.95 ADP + 53.95 H+ + 53.9457 Phosphate + 0.773903 Diphosphate | cytosol | - | - | -
CYSLY3: Cysteine lyase (nadph) | L-Cysteine + H+ + Nicotinamide adenine dinucleotide phosphate - reduced → L-Alanine + Hydrogen sulfide + Nicotinamide adenine dinucleotide phosphate | cytosol | - | JX_bin_31_GM000320 | -
DHNAOT_1: 1 4 dihydroxy 2 naphthoate octaprenyltransferase | 1,4-Dihydroxy-2-naphthoate + Nicotinamide adenine dinucleotide + All-trans-Octaprenyl diphosphate → 2-Demethylmenaquinone 8 + CO2 + Nicotinamide adenine dinucleotide - reduced + Diphosphate | cytosol | - | - | -
GLNS_1: Glutamine synthetase | ATP + L-Glutamate + Ammonia → ADP + L-Glutamine + Phosphate | cytosol | - | JX_bin_31_GM000211 | -
NOX: NADH oxidase | H+ + Nicotinamide adenine dinucleotide - reduced + O2 → Hydrogen peroxide + Nicotinamide adenine dinucleotide | cytosol | 1.6.3.1, 1.6.3.3 | JX_bin_31_GM000989 or (JX_bin_31_GM001010 and JX_bin_31_GM001291) | -
EX_2pglyc_e: 2 Phosphoglycolate exchange | 2-Phosphoglycolate ⇌ | extracellular space | - | - | -
EX_3cmp_e: 3'-cmp exchange | 3 CMP ⇌ | extracellular space | - | - | -
EX_4hba_e: 4-Hydroxy-benzyl alcohol exchange | 4-Hydroxy-benzyl alcohol ⇌ | extracellular space | - | - | -
EX_5mdru1p_e | 5-Methylthio-5-deoxy-D-ribulose 1-phosphate ⇌ | extracellular space | - | - | -
EX_5mtr_e: 5-Methylthio-D-ribose exchange | 5-Methylthio-D-ribose ⇌ | extracellular space | - | - | -
EX_6pgc_e: 6 Phospho D gluconate exchange | 6-Phospho-D-gluconate ⇌ | extracellular space | - | - | -
EX_LalaLglu_e: L-alanine-L-glutamate exchange | L-alanine-L-glutamate ⇌ | extracellular space | - | - | -
EX_acald_e: Acetaldehyde exchange | Acetaldehyde ⇌ | extracellular space | - | - | -
EX_acgam_e: N-Acetyl-D-glucosamine exchange | N-Acetyl-D-glucosamine ⇌ | extracellular space | - | - | -
EX_acglu_e: Exchange of N-Acetyl-L-Glutamate | N-Acetyl-L-glutamate ⇌ | extracellular space | - | - | -
EX_acmana_e: N-Acetyl-D-mannosamine exchange | N-Acetyl-D-mannosamine ⇌ | extracellular space | - | - | -
EX_actn__R_e: EX actn R LPAREN e RPAREN | R Acetoin ⇌ | extracellular space | - | - | -
EX_ade_e: Adenine exchange | Adenine ⇌ | extracellular space | - | - | -
EX_ala_L_asp__L_e: Ala L asp L exchange | Ala L asp L ⇌ | extracellular space | - | - | -
EX_ala_L_glu__L_e: Ala L glu L exchange | Ala L glu L ⇌ | extracellular space | - | - | -
EX_ala__D_e: D-Alanine exchange | D-Alanine ⇌ | extracellular space | - | - | -
EX_ala__L_e: L-Alanine exchange | L-Alanine ⇌ | extracellular space | - | - | -
EX_alaala_e: D-Alanyl-D-alanine exchange | D-Alanyl-D-alanine ⇌ | extracellular space | - | - | -
EX_anhgm_e: N-Acetyl-D-glucosamine(anhydrous)N-Acetylmuramic acid exchange | N-Acetyl-D-glucosamine(anhydrous)N-Acetylmuramic acid ⇌ | extracellular space | - | - | -
EX_arab__L_e: L-Arabinose exchange | L-Arabinose ⇌ | extracellular space | - | - | -
EX_arbt6p_e: 4-Hydroxy-benzyl alcohol exchange | Arbutin 6-phosphate ⇌ | extracellular space | - | - | -
EX_arbt_e: Arbutin exchange | Arbutin ⇌ | extracellular space | - | - | -
EX_arg__L_e: L-Arginine exchange | L-Arginine ⇌ | extracellular space | - | - | -
EX_asn__L_e: L-Asparagine exchange | L-Asparagine ⇌ | extracellular space | - | - | -
EX_asp__L_e: L-Aspartate exchange | L-Aspartate ⇌ | extracellular space | - | - | -
EX_btn_e: Biotin exchange | Biotin ⇌ | extracellular space | - | - | -
EX_bz_e: Benzoate exchange | Benzoate ⇌ | extracellular space | - | - | -
EX_ca2_e: Calcium exchange | Calcium ⇌ | extracellular space | 3.6.3.8 | - | -
EX_cellb_e: Cellobiose exchange | Cellobiose ⇌ | extracellular space | - | - | -
EX_cgly_e: Cys-Gly exchange | Cys Gly ⇌ | extracellular space | - | - | -
EX_chol_e: Choline exchange | Choline ⇌ | extracellular space | - | - | -
EX_cit_e: Citrate exchange | Citrate ⇌ | extracellular space | - | - | -
EX_cl_e: Chloride exchange | Chloride ⇌ | extracellular space | - | - | -
EX_co2_e: CO2 exchange | CO2 ⇌ | extracellular space | - | - | -
EX_co_e: EX co LPAREN e RPAREN | Carbon monoxide ⇌ | extracellular space | - | - | -
EX_cobalt2_e: Co2+ exchange | Co2+ ⇌ | extracellular space | - | - | -
EX_cu2_e: Cu2+ exchange | Copper ⇌ | extracellular space | - | - | -
EX_cys__L_e: L-Cysteine exchange | L-Cysteine ⇌ | extracellular space | - | - | -
EX_etha_e: Ethanolamine exchange | Ethanolamine ⇌ | extracellular space | - | - | -
EX_fe2_e: Fe2+ exchange | Fe2+ ⇌ | extracellular space | - | - | -
EX_fe3_e: Fe3+ exchange | Iron (Fe3+) ⇌ | extracellular space | - | - | -
EX_fe3dcit_e: Fe(III)dicitrate exchange | Fe(III)dicitrate ⇌ | extracellular space | - | - | -
EX_fe3pyovd_kt_e: Ferrypyoverdine  P putida KT2440 specific  exchange | Ferrypyoverdine P putida KT2440 specific ⇌ | extracellular space | - | - | -
EX_for_e: Formate exchange | Formate ⇌ | extracellular space | - | - | -
EX_fru_e: D-Fructose exchange | D-Fructose ⇌ | extracellular space | - | - | -
EX_fum_e: Fumarate exchange | Fumarate ⇌ | extracellular space | - | - | -
EX_gal_e: D-Galactose exchange | D-Galactose ⇌ | extracellular space | - | - | -
EX_galt_e: Galactitol exchange | Galactitol ⇌ | extracellular space | - | - | -
EX_gam_e: D-Glucosamine exchange | D-Glucosamine ⇌ | extracellular space | - | - | -
EX_gcald_e: Glycolaldehyde exchange | Glycolaldehyde ⇌ | extracellular space | - | - | -
EX_glc__D_e: D-Glucose exchange | D-Glucose ⇌ | extracellular space | - | - | -
EX_gln__L_e: L-Glutamine exchange | L-Glutamine ⇌ | extracellular space | - | - | -
EX_glu__L_e: L-Glutamate exchange | L-Glutamate ⇌ | extracellular space | - | - | -
EX_gly_asn__L_e: Gly asn L exchange | Gly asn L ⇌ | extracellular space | - | - | -
EX_gly_asp__L_e: Gly asp L exchange | Gly asp L ⇌ | extracellular space | - | - | -
EX_gly_e: Glycine exchange | Glycine ⇌ | extracellular space | - | - | -
EX_gly_glu__L_e: Gly glu L exchange | Gly glu L ⇌ | extracellular space | - | - | -
EX_gly_pro__L_e: Gly pro L exchange | Gly pro L C7H12N2O3 ⇌ | extracellular space | - | - | -
EX_glyald_e: D-Glyceraldehyde exchange | D-Glyceraldehyde ⇌ | extracellular space | - | - | -
EX_glyb_e: Glycine betaine exchange | Glycine betaine ⇌ | extracellular space | - | - | -
EX_glyc_e: Glycerol exchange | Glycerol ⇌ | extracellular space | - | - | -
EX_gthrd_e: Reduced glutathione exchange | Reduced glutathione ⇌ | extracellular space | - | - | -
EX_gua_e: Guanine exchange | Guanine ⇌ | extracellular space | - | - | -
EX_h2_e: H2 exchange | Hydrogen ⇌ | extracellular space | - | - | -
EX_h2o_e: H2O exchange | H2O ⇌ | extracellular space | - | - | -
EX_h2s_e: Hydrogen sulfide exchange | Hydrogen sulfide ⇌ | extracellular space | - | - | -
EX_h_e: H+ exchange | H+ ⇌ | extracellular space | - | - | -
EX_ham_e | Hydroxylamine ⇌ | extracellular space | - | - | -
EX_his__L_e: L-Histidine exchange | L-Histidine ⇌ | extracellular space | - | - | -
EX_hxan_e: Hypoxanthine exchange | Hypoxanthine ⇌ | extracellular space | - | - | -
EX_ile__L_e: L-Isoleucine exchange | L-Isoleucine ⇌ | extracellular space | - | - | -
EX_istfrnA_e | Iron bound extracellular staphyloferrin A ⇌ | extracellular space | - | - | -
EX_istfrnB_e | Iron bound extracellular staphyloferrin B ⇌ | extracellular space | - | - | -
EX_k_e: K+ exchange | Potassium ⇌ | extracellular space | - | - | -
EX_leu__L_e: L-Leucine exchange | L-Leucine ⇌ | extracellular space | - | - | -
EX_lipoate_e: Lipoate exchange | Lipoate ⇌ | extracellular space | - | - | -
EX_lys__L_e: L-Lysine exchange | L-Lysine ⇌ | extracellular space | - | - | -
EX_mal__L_e: L-Malate exchange | L-Malate ⇌ | extracellular space | - | - | -
EX_malt_e: Maltose exchange | Maltose ⇌ | extracellular space | - | - | -
EX_man_e: D-Mannose exchange | D-Mannose ⇌ | extracellular space | - | - | -
EX_meoh_e: Methanol exchange | Methanol ⇌ | extracellular space | - | - | -
EX_met_L_ala__L_e: Met L ala L exchange | Met L ala L C8H16N2O3S ⇌ | extracellular space | - | - | -
EX_met__D_e: D-Methionine exchange | D-Methionine ⇌ | extracellular space | - | - | -
EX_met__L_e: L-Methionine exchange | L-Methionine ⇌ | extracellular space | - | - | -
EX_metox_e: L Methionine S oxide exchange | L Methionine S oxide ⇌ | extracellular space | - | - | -
EX_mg2_e: Mg exchange | Magnesium ⇌ | extracellular space | - | - | -
EX_mn2_e: Mn2+ exchange | Manganese ⇌ | extracellular space | - | - | -
EX_mnl_e: D-Mannitol exchange | D-Mannitol ⇌ | extracellular space | - | - | -
EX_nh4_e: Ammonia exchange | Ammonium ⇌ | extracellular space | - | - | -
EX_nmn_e: NMN exchange | NMN ⇌ | extracellular space | - | - | -
EX_no2_e: Nitrite exchange | Nitrite ⇌ | extracellular space | - | - | -
EX_o2_e: O2 exchange | O2 ⇌ | extracellular space | - | - | -
EX_orn__L_e: Ornithine exchange | L Ornithine ⇌ | extracellular space | - | - | -
EX_orn_e: Ornithine exchange | Ornithine ⇌ | extracellular space | - | - | -
EX_phe__L_e: L-Phenylalanine exchange | L-Phenylalanine ⇌ | extracellular space | - | - | -
EX_pi_e: Phosphate exchange | Phosphate ⇌ | extracellular space | - | - | -
EX_ppa_e: Propionate exchange | Propionate (n-C3:0) ⇌ | extracellular space | - | - | -
EX_ppap_e: Propanoyl phosphate exchange | Propanoyl phosphate ⇌ | extracellular space | - | - | -
EX_pro__L_e: L-Proline exchange | L-Proline ⇌ | extracellular space | - | - | -
EX_progly_e: L-Prolinylglycine exchange | L-Prolinylglycine ⇌ | extracellular space | - | - | -
EX_prohisglu_e | Proline-histidine-glutamine tripeptide ⇌ | extracellular space | - | - | -
EX_ptrc_e: Putrescine exchange | Putrescine ⇌ | extracellular space | - | - | -
EX_pyovd_kt_e: Pyoverdine  P putida specific  exchange | Pyoverdine P putida specific ⇌ | extracellular space | - | - | -
EX_sbt__D_e: D-Sorbitol exchange | D-Sorbitol ⇌ | extracellular space | - | - | -
EX_ser__D_e: D-Serine exchange | D-Serine ⇌ | extracellular space | - | - | -
EX_ser__L_e: L-Serine exchange | L-Serine ⇌ | extracellular space | - | - | -
EX_serglugly_e | Serine-glutamine-glycine tripeptide ⇌ | extracellular space | - | - | -
EX_so3_e: Sulfite exchange | Sulfite ⇌ | extracellular space | - | - | -
EX_so4_e: Sulfate exchange | Sulfate ⇌ | extracellular space | - | - | -
EX_stfrnA_e | Staphyloferrin A ⇌ | extracellular space | - | - | -
EX_stfrnB_e | Staphyloferrin B ⇌ | extracellular space | - | - | -
EX_succ_e: Succinate exchange | Succinate ⇌ | extracellular space | - | - | -
EX_sucr_e: Sucrose exchange | Sucrose ⇌ | extracellular space | - | - | -
EX_taur_e: Taurine exchange | Taurine ⇌ | extracellular space | - | - | -
EX_thm_e: Thiamin exchange | Thiamin ⇌ | extracellular space | - | - | -
EX_thr__L_e: L-Threonine exchange | L-Threonine ⇌ | extracellular space | - | - | -
EX_thym_e: Thymine exchange | Thymine ⇌ | extracellular space | - | - | -
EX_tmam_e | Trimethylamine ⇌ | extracellular space | - | - | -
EX_trp__L_e: L-Tryptophan exchange | L-Tryptophan ⇌ | extracellular space | - | - | -
EX_tyr__L_e: L-Tyrosine exchange | L-Tyrosine ⇌ | extracellular space | - | - | -
EX_ura_e: Uracil exchange | Uracil ⇌ | extracellular space | - | - | -
EX_val__L_e: L-Valine exchange | L-Valine ⇌ | extracellular space | - | - | -
EX_xan_e: Xanthine exchange | Xanthine ⇌ | extracellular space | - | - | -
EX_xyl__D_e: D-Xylose exchange | D-Xylose ⇌ | extracellular space | - | - | -
EX_zn2_e: Zinc exchange | Zinc ⇌ | extracellular space | - | - | -